iTgo2020_krishnan (maureencarey/paradigm): genome-scale metabolic model of Toxoplasma gondii ME49
File iTgo2020_krishnan.mat in the GitHub repository maureencarey/paradigm.

The model has 2067 reactions, 1867 metabolites and 556 genes. Metabolites by compartment: cytosol 935, mitochondria 318, apicoplast 257, extracellular 239, endoplasmic reticulum 118.

Subsystems (reactions, genes):
- Exchange: 240, 0
- Transport between c and e: 238, 0
- Transport between m and c: 142, 4
- Transport between c and r: 97, 0
- Transport between a and c: 74, 0
- Fatty acid biosynthesis: 72, 29
- Purine metabolism: 69, 58
- Aminoacyl-tRNA biosynthesis: 51, 41
- Pyrimidine metabolism: 48, 29
- Folate biosynthesis: 32, 15
- Valine, leucine and isoleucine degradation: 32, 18
- N-Glycan biosynthesis: 31, 15
- Terpenoid/ Isoprenoid backbone biosynthesis: 31, 17
- Biosynthesis of unsaturated fatty acids: 31, 11
- Citrate cycle (TCA cycle): 30, 18
- Ubiquinone and other terpenoid-quinone biosynthesis: 30, 12
- Glycerophospholipid metabolism: 29, 18
- Glycine, serine and threonine metabolism: 28, 20
- Alanine, aspartate and glutamate metabolism: 27, 20
- Porphyrin and heme biosynthesis: 26, 15
- Glycosylphosphatidylinositol(GPI)-anchor biosynthesis: 26, 9
- Glycolysis / Gluconeogenesis: 25, 30
- Fatty acid elongation in the ER: 25, 13
- tRNA biosynthesis: 25, 1
- Glutathione/ Redox metabolism: 24, 21
- Cysteine and methionine metabolism: 22, 11
- Arginine and proline metabolism: 22, 10
- Steroid hormone biosynthesis: 22, 5
- Pyruvate metabolism: 21, 13
- Pentose phosphate pathway (PPP): 21, 19
- tRNA  transfer: 20, 0
- Fatty acid biosynthesis in the apicoplast (FASII): 18, 13
- Pantothenate and CoA biosynthesis: 15, 9
- Sphingomyelin and ceramide metabolism: 15, 8
- Selenocysteine metabolism: 15, 11
- Glycerolipid metabolism: 14, 11
- Biotin (Vitamin B7) metabolism: 14, 8
- Tyrosine metabolism: 13, 5
- Nicotinate and nicotinamide metabolism (Vitamin B3): 12, 9
- Inositol phosphate metabolism: 12, 9
- Biomass: 12, 0
- Electron transport chain (ETC): 12, 28
- Lipoic acid metabolism: 12, 11
- Amino acid transport from c to a: 12, 0
- Pyridoxal phosphate (Vitamin B6) metabolism: 11, 8
- Amino sugar and nucleotide sugar metabolism: 10, 9
- Phenylalanine metabolism: 10, 9
- Starch and galactose metabolism: 9, 5
- Lysine biosynthesis: 9, 6
- Lysine degradation: 9, 10
- Fructose and mannose metabolism: 9, 10
- Shikimate biosynthesis: 9, 5
- Sulfur metabolism: 8, 8
- Nitrogen metabolism: 7, 7
- Arachidonic acid metabolism: 7, 6
- Phosphonate and phosphinate metabolism: 7, 4
- alpha-Linolenic acid metabolism: 7, 4
- Glyoxylate and dicarboxylate metabolism: 6, 4
- Pentose and glucuronate interconversions: 6, 4
- Starch and sucrose metabolism: 6, 5
- Aminobenzoate degradation: 6, 8
- Ether lipid metabolism: 6, 5
- Other types of O-glycan biosynthesis: 6, 4
- Limonene and pinene degradation: 6, 1
- Drug metabolism - cytochrome P450: 6, 2
- Thiamine (Vitamin B1) metabolism: 5, 6
- beta-Alanine metabolism: 5, 5
- Propanoate metabolism: 5, 3
- Leucine, isoleucine and valine metabolism: 5, 6
- Tryptophan metabolism: 5, 5
- Retinol metabolism: 5, 4
- Drug metabolism - other enzymes: 5, 6
- Fatty acid elongation in mitochondria: 5, 4
- 2-Methylcitrate cycle: 4, 4
- Glyoxalase metabolism: 4, 3
- Phenylpropanoid biosynthesis: 4, 1
- Primary bile acid biosynthesis: 4, 1
- Chloroalkane and chloroalkene degradation: 4, 2
- Biosynthesis of type II polyketide backbone: 4, 1
- Geraniol degradation: 4, 3
- Dioxin degradation: 4, 1
- Methane metabolism: 3, 4
- Reactions with no subsystem: 3, 1
- Caprolactam degradation: 3, 4
- Riboflavin metabolism: 3, 5
- Transport between c and a: 3, 1
- Phosphatidylglycerol metabolism: 2, 0
- Tropane, piperidine and pyridine alkaloid biosynthesis: 2, 3
- Naphthalene degradation: 2, 1
- Metabolism of xenobiotics by cytochrome P450: 2, 2
- Carbon fixation pathways in prokaryotes: 2, 1
- Benzoate degradation: 2, 3
- Transport from a to c: 2, 0
- ATP-dependent transporter: 1, 6
- Ascorbate and aldarate metabolism: 1, 1
- Amino acid conjugation pathway: 1, 0
- Streptomycin biosynthesis: 1, 1
- Butanoate metabolism: 1, 1
- PABA (Vitamin B10) metabolism: 1, 1
- Biosynthesis of ansamycins: 1, 1
- Linoleic acid metabolism: 1, 1
- Bisphenol degradation: 1, 2
- Lipid biosyntesis (peroxisome): 1, 1
- Modification of amino acids (Histidine to Dipthamide): 1, 1
- Synthesis and degradation of ketone bodies: 1, 1
- C5-Branched dibasic acid metabolism: 1, 1
- Chlorocyclohexane and chlorobenzene degradation: 1, 1
- Toluene degradation: 1, 1
- Xylene degradation: 1, 1
- Ethylbenzene degradation: 1, 1
- Tetracycline biosynthesis: 1, 1
- Biosynthesis of secondary metabolites: 1, 1

Biomass reaction Biomass_c: 3.5209 ATP [cytosol] + 0.0031 NAD+ [cytosol] + 0.0001 NADH [cytosol] + 0.0007 NADPH [cytosol] + 0.0004 NADP+ [cytosol] + 0.0004 CoA [cytosol] + 0.0652 Diphosphate [cytosol] + 0.0652 Ammonia [cytosol] + 0.0081 Pyridoxal phosphate [cytosol] + 0.0043 S-Adenosyl-L-methionine [cytosol] + 0.0371 L-Glutamate [cytosol] + 0.0019 Heme [cytosol] + 0.0348 Glycine [cytosol] + 0.0476 L-Alanine [cytosol] + 0.0065 GTP [cytosol] + 0.0187 L-Lysine [cytosol] + 0.0222 L-Aspartate [cytosol] + 0.0065 Glutathione [cytosol] + 0.0366 L-Arginine [cytosol] + 0.0065 CTP [cytosol] + 0.0191 L-Glutamine [cytosol] + 0.0494 L-Serine [cytosol] + 0.0054 Thiamin diphosphate [cytosol] + 0.0071 L-Methionine [cytosol] + 0.0222 UTP [cytosol] + 0.0051 L-Tryptophan [cytosol] + 0.0161 L-Phenylalanine [cytosol] + 0.007 L-Tyrosine [cytosol] + 0.0095 L-Cysteine [cytosol] + 0.0034 Tetrahydrofolate [cytosol] + 0.0429 L-Leucine [cytosol] + 0.013 Isopentenyl diphosphate [cytosol] + 0.0263 dATP [cytosol] + 0.0098 L-Histidine [cytosol] + 0.0033 5,10-Methylenetetrahydrofolate [cytosol] + 0.0293 L-Proline [cytosol] + 0.0112 L-Asparagine [cytosol] + 0.0206 Diacylglycerol [cytosol] + 0.028 L-Valine [cytosol] + 0.0206 Cholesterol [cytosol] + 0.0233 L-Threonine [cytosol] + 0.0008 Arachidonate [cytosol] + 0.0033 10-Formyltetrahydrofolate [cytosol] + 0.0008 Hexadecanoic acid [cytosol] + 0.0065 Chorismate [cytosol] + 0.0072 Dihydrobiopterin [cytosol] + 0.0072 Tetrahydrobiopterin [cytosol] + 0.0063 dGTP [cytosol] + 0.0033 Geranylgeranyl diphosphate [cytosol] + 0.0113 L-Isoleucine [cytosol] + 0.0034 Dihydrofolate [cytosol] + 0.0033 5-Methyltetrahydrofolate [cytosol] + 0.0063 dCTP [cytosol] + 0.0263 dTTP [cytosol] + 0.0003 (9Z)-Octadecenoic acid [cytosol] + 0.0007 1D-myo-Inositol 1,3,4,5,6-pentakisphosphate [cytosol] + 0.0003 Octadecanoic acid [cytosol] + 0.0003 Linoleate [cytosol] + 0.0011 Dodecanoic acid [cytosol] + 0.0012 di-trans,poly-cis-Undecaprenyl diphosphate [cytosol] + 0.0014 Cardiolipin [cytosol] + 0.0011 Tetradecanoic acid [cytosol] + 0.0001 tRNA-CCA [cytosol] + 0.0024 FAD [cytosol] + 0.0038 FMN [cytosol] + 0.002 Ferricytochrome c [mitochondria] + 0.0043 Ubiquinol [mitochondria] + 0.0065 Ubiquinone [mitochondria] + 0.0043 Protein N6-(lipoyl)lysine [mitochondria] + 0.0043 Protein N6-(lipoyl)lysine [apicoplast] + 0.0233 Apoprotein [apicoplast] + 0.002 (GlcNAc)2(Man)9(Asn)1 [endoplasmic reticulum] + 0.0274 Phosphatidylethanolamine [endoplasmic reticulum] + 0.002 (GlcN)1(Ino(acyl)-P)1(Man)4(EtN)3(P)3 [endoplasmic reticulum] + 0.0041 Triacylglycerol [endoplasmic reticulum] + 0.0466 Phosphatidylcholine [endoplasmic reticulum] + 0.0055 Phosphatidylserine [endoplasmic reticulum] + 0.0041 Phosphatidylglycerol [endoplasmic reticulum] + 0.0027 Sphingomyelin [endoplasmic reticulum] + 0.0014 Long-chain FA [cytosol] => 3.5209 ADP [cytosol] + 3.5209 Orthophosphate [cytosol] + 3.5209 H+ [cytosol] + Biomass [cytosol]

Biomass reaction Biomass: GAM [cytosol] + a lipid [cytosol] + Proteins [cytosol] + RNA [cytosol] + DNA [cytosol] + EMs [cytosol] + FattyAcid [cytosol] + tRNA-CCA [cytosol] + Apoprotein [apicoplast] + Aminos [cytosol] =>